A KEGG organism pathway
Organism: Salmonella bongori N268-08 (Prokaryotes > Bacteria > Enterobacteria > Salmonella)
The steps and any description are KEGG's general ones. This genome's genes are matched to them by orthology.

Reaction sequence 1
(1) L-Aspartate => 4-Phospho-L-aspartate. ATP + L-Aspartate <=> ADP + 4-Phospho-L-aspartate (R00480, EC 2.7.2.4). Catalysed by aspartate kinase: A464_4207; bifunctional aspartokinase / homoserine dehydrogenase 1: A464_2; bifunctional aspartokinase / homoserine dehydrogenase 2: A464_4131.
(2) 4-Phospho-L-aspartate => L-Aspartate 4-semialdehyde. L-Aspartate 4-semialdehyde + Orthophosphate + NADP+ <=> 4-Phospho-L-aspartate + NADPH + H+ (R02291, EC 1.2.1.11). Catalysed by aspartate-semialdehyde dehydrogenase: A464_3607.
(3) L-Aspartate 4-semialdehyde => (2S,4S)-4-Hydroxy-2,3,4,5-tetrahydrodipicolinate. L-Aspartate 4-semialdehyde + Pyruvate <=> (2S,4S)-4-Hydroxy-2,3,4,5-tetrahydrodipicolinate + H2O (R10147, EC 4.3.3.7). Catalysed by 4-hydroxy-tetrahydrodipicolinate synthase: A464_2602.
(4) (2S,4S)-4-Hydroxy-2,3,4,5-tetrahydrodipicolinate => 2,3,4,5-Tetrahydrodipicolinate. 2,3,4,5-Tetrahydrodipicolinate + NAD+ + H2O <=> (2S,4S)-4-Hydroxy-2,3,4,5-tetrahydrodipicolinate + NADH + H+ (R04198, EC 1.17.1.8). Catalysed by 4-hydroxy-tetrahydrodipicolinate reductase: A464_50. Alternatively: 2,3,4,5-Tetrahydrodipicolinate + NADP+ + H2O <=> (2S,4S)-4-Hydroxy-2,3,4,5-tetrahydrodipicolinate + NADPH + H+ (R04199, EC 1.17.1.8). Catalysed by 4-hydroxy-tetrahydrodipicolinate reductase: A464_50.
(5) 2,3,4,5-Tetrahydrodipicolinate => N-Succinyl-2-L-amino-6-oxoheptanedioate. Succinyl-CoA + 2,3,4,5-Tetrahydrodipicolinate + H2O <=> CoA + N-Succinyl-2-L-amino-6-oxoheptanedioate (R04365, EC 2.3.1.117). Catalysed by 2,3,4,5-tetrahydropyridine-2,6-dicarboxylate N-succinyltransferase: A464_215.
(6) N-Succinyl-2-L-amino-6-oxoheptanedioate <=> N-Succinyl-LL-2,6-diaminoheptanedioate. N-Succinyl-LL-2,6-diaminoheptanedioate + 2-Oxoglutarate <=> N-Succinyl-2-L-amino-6-oxoheptanedioate + L-Glutamate (R04475, EC 2.6.1.17). Catalysed by acetylornithine/N-succinyldiaminopimelate aminotransferase: A464_3544.
(7) N-Succinyl-LL-2,6-diaminoheptanedioate => LL-2,6-Diaminoheptanedioate. N-Succinyl-LL-2,6-diaminoheptanedioate + H2O <=> Succinate + LL-2,6-Diaminoheptanedioate (R02734, EC 3.5.1.18). Catalysed by succinyl-diaminopimelate desuccinylase: A464_2596.
(8) LL-2,6-Diaminoheptanedioate <=> meso-2,6-Diaminoheptanedioate (R02735, EC 5.1.1.7). Catalysed by diaminopimelate epimerase: A464_4000.
(9) meso-2,6-Diaminoheptanedioate => L-Lysine. meso-2,6-Diaminoheptanedioate <=> L-Lysine + CO2 (R00451, EC 4.1.1.20). Catalysed by diaminopimelate decarboxylase: A464_3031.

Further reactions
meso-2,6-Diaminoheptanedioate => UDP-N-acetylmuramoyl-L-alanyl-gamma-D-glutamyl-meso-2,6-diaminopimelate. ATP + UDP-N-acetylmuramoyl-L-alanyl-D-glutamate + meso-2,6-Diaminoheptanedioate <=> ADP + Orthophosphate + UDP-N-acetylmuramoyl-L-alanyl-gamma-D-glutamyl-meso-2,6-diaminopimelate (R02788, EC 6.3.2.13). Catalysed by UDP-N-acetylmuramoyl-L-alanyl-D-glutamate--2,6-diaminopimelate ligase: A464_118.
UDP-N-acetylmuramoyl-L-alanyl-gamma-D-glutamyl-meso-2,6-diaminopimelate => UDP-N-acetylmuramoyl-L-alanyl-D-glutamyl-6-carboxy-L-lysyl-D-alanyl-D-alanine. ATP + UDP-N-acetylmuramoyl-L-alanyl-gamma-D-glutamyl-meso-2,6-diaminopimelate + D-Alanyl-D-alanine <=> ADP + Orthophosphate + UDP-N-acetylmuramoyl-L-alanyl-D-glutamyl-6-carboxy-L-lysyl-D-alanyl-D-alanine (R04617, EC 6.3.2.10). Catalysed by UDP-N-acetylmuramoyl-tripeptide--D-alanyl-D-alanine ligase: A464_119.
L-Homoserine <=> L-Aspartate 4-semialdehyde. L-Homoserine + NAD+ <=> L-Aspartate 4-semialdehyde + NADH + H+ (R01773, EC 1.1.1.3). Catalysed by bifunctional aspartokinase / homoserine dehydrogenase 1: A464_2; bifunctional aspartokinase / homoserine dehydrogenase 2: A464_4131.
L-Homoserine <=> L-Aspartate 4-semialdehyde. L-Homoserine + NADP+ <=> L-Aspartate 4-semialdehyde + NADPH + H+ (R01775, EC 1.1.1.3). Catalysed by bifunctional aspartokinase / homoserine dehydrogenase 1: A464_2; bifunctional aspartokinase / homoserine dehydrogenase 2: A464_4131.

Name of this pathway: Lysine biosynthesis - Salmonella bongori N268-08
KEGG pathway sbz00300
Class: Metabolism > Amino acid metabolism

Modules complete in this genome
Lysine biosynthesis, succinyl-DAP pathway, aspartate => lysine (M00016)
